Fatty acid biosynthesis (odd-chain) in Homo sapiens
Subsystem of ecModel (SysBioChalmers/EnzymeConstrained_humanModels), a genome-scale metabolic model of Homo sapiens. It holds 29 reactions and 1 gene.
The model file names no subsystems; reactions are grouped by the subsystem or pathway that their identifiers have in BiGG, VMH, KEGG or MetaCyc, so a group may be only a fragment of its pathway.

- [ACP] [cytosol] + propanoyl-CoA [cytosol] + 6.61376e-11 prot_P49327 [extracellular] => CoA [cytosol] + propanoyl-[ACP] [cytosol]. (No1), encoded by FASN.
- malonyl-[ACP] [cytosol] + propanoyl-[ACP] [cytosol] + 6.61376e-11 prot_P49327 [extracellular] => [ACP] [cytosol] + 3-oxopentanoyl-[ACP] [cytosol] + CO2 [cytosol]. (No1), encoded by FASN.
- 3-oxopentanoyl-[ACP] [cytosol] + H+ [cytosol] + NADPH [cytosol] + 8.05854e-07 prot_P49327 [extracellular] => 3-hydroxypentanoyl-[ACP] [cytosol] + NADP+ [cytosol]. (No1), encoded by FASN.
- 3-hydroxypentanoyl-[ACP] [cytosol] + 6.61376e-11 prot_P49327 [extracellular] => (2E)-pentenoyl-[ACP] [cytosol] + H2O [cytosol]. (No1), encoded by FASN.
- (2E)-pentenoyl-[ACP] [cytosol] + H+ [cytosol] + NADPH [cytosol] + 8.05854e-07 prot_P49327 [extracellular] => NADP+ [cytosol] + pentanoyl-[ACP] [cytosol]. (No1), encoded by FASN.
- malonyl-[ACP] [cytosol] + pentanoyl-[ACP] [cytosol] + 6.61376e-11 prot_P49327 [extracellular] => [ACP] [cytosol] + 3-oxoheptanoyl-[ACP] [cytosol] + CO2 [cytosol]. (No1), encoded by FASN.
- 3-oxoheptanoyl-[ACP] [cytosol] + H+ [cytosol] + NADPH [cytosol] + 8.05854e-07 prot_P49327 [extracellular] => 3-hydroxyheptanoyl-[ACP] [cytosol] + NADP+ [cytosol]. (No1), encoded by FASN.
- 3-hydroxyheptanoyl-[ACP] [cytosol] + 6.61376e-11 prot_P49327 [extracellular] => (2E)-heptenoyl-[ACP] [cytosol] + H2O [cytosol]. (No1), encoded by FASN.
- (2E)-heptenoyl-[ACP] [cytosol] + H+ [cytosol] + NADPH [cytosol] + 8.05854e-07 prot_P49327 [extracellular] => heptanoyl-[ACP] [cytosol] + NADP+ [cytosol]. (No1), encoded by FASN.
- heptanoyl-[ACP] [cytosol] + malonyl-[ACP] [cytosol] + 6.61376e-11 prot_P49327 [extracellular] => [ACP] [cytosol] + 3-oxononanoyl-[ACP] [cytosol] + CO2 [cytosol]. (No1), encoded by FASN.
- 3-oxononanoyl-[ACP] [cytosol] + H+ [cytosol] + NADPH [cytosol] + 8.05854e-07 prot_P49327 [extracellular] => 3-hydroxynonanoyl-[ACP] [cytosol] + NADP+ [cytosol]. (No1), encoded by FASN.
- 3-hydroxynonanoyl-[ACP] [cytosol] + 6.61376e-11 prot_P49327 [extracellular] => (2E)-nonenoyl-[ACP] [cytosol] + H2O [cytosol]. (No1), encoded by FASN.
- (2E)-nonenoyl-[ACP] [cytosol] + H+ [cytosol] + NADPH [cytosol] + 8.05854e-07 prot_P49327 [extracellular] => NADP+ [cytosol] + nonanoyl-[ACP] [cytosol]. (No1), encoded by FASN.
- malonyl-[ACP] [cytosol] + nonanoyl-[ACP] [cytosol] + 6.61376e-11 prot_P49327 [extracellular] => [ACP] [cytosol] + 3-oxoundecanoyl-[ACP] [cytosol] + CO2 [cytosol]. (No1), encoded by FASN.
- 3-oxoundecanoyl-[ACP] [cytosol] + H+ [cytosol] + NADPH [cytosol] + 8.05854e-07 prot_P49327 [extracellular] => 3-hydroxyundecanoyl-[ACP] [cytosol] + NADP+ [cytosol]. (No1), encoded by FASN.
- 3-hydroxyundecanoyl-[ACP] [cytosol] + 6.61376e-11 prot_P49327 [extracellular] => (2E)-undecenoyl-[ACP] [cytosol] + H2O [cytosol]. (No1), encoded by FASN.
- (2E)-undecenoyl-[ACP] [cytosol] + H+ [cytosol] + NADPH [cytosol] + 8.05854e-07 prot_P49327 [extracellular] => NADP+ [cytosol] + undecanoyl-[ACP] [cytosol]. (No1), encoded by FASN.
- malonyl-[ACP] [cytosol] + undecanoyl-[ACP] [cytosol] + 6.61376e-11 prot_P49327 [extracellular] => [ACP] [cytosol] + 3-oxotridecanoyl-[ACP] [cytosol] + CO2 [cytosol]. (No1), encoded by FASN.
- 3-oxotridecanoyl-[ACP] [cytosol] + H+ [cytosol] + NADPH [cytosol] + 8.05854e-07 prot_P49327 [extracellular] => 3-hydroxytridecanoyl-[ACP] [cytosol] + NADP+ [cytosol]. (No1), encoded by FASN.
- 3-hydroxytridecanoyl-[ACP] [cytosol] + 6.61376e-11 prot_P49327 [extracellular] => (2E)-tridecenoyl-[ACP] [cytosol] + H2O [cytosol]. (No1), encoded by FASN.
- (2E)-tridecenoyl-[ACP] [cytosol] + H+ [cytosol] + NADPH [cytosol] + 8.05854e-07 prot_P49327 [extracellular] => NADP+ [cytosol] + tridecanoyl-[ACP] [cytosol]. (No1), encoded by FASN.
- malonyl-[ACP] [cytosol] + tridecanoyl-[ACP] [cytosol] + 6.61376e-11 prot_P49327 [extracellular] => [ACP] [cytosol] + 3-oxopentadecanoyl-[ACP] [cytosol] + CO2 [cytosol]. (No1), encoded by FASN.
- 3-oxopentadecanoyl-[ACP] [cytosol] + H+ [cytosol] + NADPH [cytosol] + 8.05854e-07 prot_P49327 [extracellular] => 3-hydroxypentadecanoyl-[ACP] [cytosol] + NADP+ [cytosol]. (No1), encoded by FASN.
- 3-hydroxypentadecanoyl-[ACP] [cytosol] + 6.61376e-11 prot_P49327 [extracellular] => (2E)-pentadecenoyl-[ACP] [cytosol] + H2O [cytosol]. (No1), encoded by FASN.
- (2E)-pentadecenoyl-[ACP] [cytosol] + H+ [cytosol] + NADPH [cytosol] + 8.05854e-07 prot_P49327 [extracellular] => NADP+ [cytosol] + pentadecanoyl-[ACP] [cytosol]. (No1), encoded by FASN.
- malonyl-[ACP] [cytosol] + pentadecanoyl-[ACP] [cytosol] + 6.61376e-11 prot_P49327 [extracellular] => [ACP] [cytosol] + 3-oxoheptadecanoyl-[ACP] [cytosol] + CO2 [cytosol]. (No1), encoded by FASN.
- 3-oxoheptadecanoyl-[ACP] [cytosol] + H+ [cytosol] + NADPH [cytosol] + 8.05854e-07 prot_P49327 [extracellular] => 3-hydroxyheptadecanoyl-[ACP] [cytosol] + NADP+ [cytosol]. (No1), encoded by FASN.
- 3-hydroxyheptadecanoyl-[ACP] [cytosol] + 6.61376e-11 prot_P49327 [extracellular] => (2E)-heptadecenoyl-[ACP] [cytosol] + H2O [cytosol]. (No1), encoded by FASN.
- (2E)-heptadecenoyl-[ACP] [cytosol] + H+ [cytosol] + NADPH [cytosol] + 8.05854e-07 prot_P49327 [extracellular] => heptadecanoyl-[ACP] [cytosol] + NADP+ [cytosol]. (No1), encoded by FASN.